Galactose metabolism - Burkholderia multivorans DDS 15A-1
KEGG pathway bmk00052
Organism: Burkholderia multivorans DDS 15A-1 (Prokaryotes > Bacteria > Betaproteobacteria > Burkholderia)
Genes are placed on KEGG's reference pathway by orthology. The organism may not use every step.
Class: Metabolism > Carbohydrate metabolism

Galactonate degradation, De Ley-Doudoroff pathway, galactonate => glycerate-3P (module M00552, complete in this genome):
(1) D-Galactonate => 2-Dehydro-3-deoxy-D-galactonate. D-Galactonate <=> 2-Dehydro-3-deoxy-D-galactonate + H2O (R03033, EC 4.2.1.6). Catalysed by galactonate dehydratase: DM80_2253, DM80_4408.
(2) 2-Dehydro-3-deoxy-D-galactonate => 2-Dehydro-3-deoxy-6-phospho-D-galactonate. ATP + 2-Dehydro-3-deoxy-D-galactonate <=> ADP + 2-Dehydro-3-deoxy-6-phospho-D-galactonate (R03387, EC 2.7.1.58). Catalysed by 2-dehydro-3-deoxygalactonokinase: DM80_1052.
(3) 2-Dehydro-3-deoxy-6-phospho-D-galactonate => D-Glyceraldehyde 3-phosphate. 2-Dehydro-3-deoxy-6-phospho-D-galactonate <=> Pyruvate + D-Glyceraldehyde 3-phosphate (R01064, EC 4.1.2.21). Catalysed by 2-dehydro-3-deoxyphosphogalactonate aldolase: DM80_1051.
(4) D-Glyceraldehyde 3-phosphate => 3-Phospho-D-glyceroyl phosphate. D-Glyceraldehyde 3-phosphate + Orthophosphate + NAD+ <=> 3-Phospho-D-glyceroyl phosphate + NADH + H+ (R01061, EC 1.2.1.12). Catalysed by glyceraldehyde 3-phosphate dehydrogenase (phosphorylating): gap (DM80_1032).
(5) 3-Phospho-D-glyceroyl phosphate => 3-Phospho-D-glycerate. ATP + 3-Phospho-D-glycerate <=> ADP + 3-Phospho-D-glyceroyl phosphate (R01512, EC 2.7.2.3). Catalysed by phosphoglycerate kinase: DM80_2338.

Galactose degradation, Leloir pathway, galactose => alpha-D-glucose-1P (module M00632, partly present):
(1) D-Galactose <=> alpha-D-Galactose (R10619, EC 5.1.3.3). Catalysed by aldose 1-epimerase: DM80_5520, mro (DM80_5584), DM80_1045.
(2) alpha-D-Galactose => alpha-D-Galactose 1-phosphate. Reaction R01092. No gene is listed for this step.
(3) alpha-D-Galactose 1-phosphate + UDP-glucose <=> UDP-alpha-D-galactose + D-Glucose 1-phosphate. Reaction R00955. No gene is listed for this step.
(4) UDP-alpha-D-galactose <=> UDP-glucose. UDP-glucose <=> UDP-alpha-D-galactose (R00291, EC 5.1.3.2). Catalysed by UDP-glucose 4-epimerase: galE (DM80_787).

Further reactions:
* D-Tagatose 6-phosphate <=> D-Tagatose 1,6-bisphosphate. D-Tagatose 6-phosphate + ATP <=> D-Tagatose 1,6-bisphosphate + ADP (R03236, EC 2.7.1.11). Catalysed by 6-phosphofructokinase 2: DM80_6322.
* D-Tagatose 1,6-bisphosphate <=> Glycerone phosphate + D-Glyceraldehyde 3-phosphate (R01069, EC 4.1.2.40). Catalysed by D-tagatose-1,6-bisphosphate aldolase subunit GatZ/KbaZ: DM80_2369.
* D-Tagatose 6-phosphate <=> D-Tagatose 1,6-bisphosphate. CTP + D-Tagatose 6-phosphate <=> CDP + D-Tagatose 1,6-bisphosphate (R03237, EC 2.7.1.11). Catalysed by 6-phosphofructokinase 2: DM80_6322.
* D-Tagatose 6-phosphate <=> D-Tagatose 1,6-bisphosphate. UTP + D-Tagatose 6-phosphate <=> UDP + D-Tagatose 1,6-bisphosphate (R03238, EC 2.7.1.11). Catalysed by 6-phosphofructokinase 2: DM80_6322.
* D-Tagatose 6-phosphate <=> D-Tagatose 1,6-bisphosphate. ITP + D-Tagatose 6-phosphate <=> IDP + D-Tagatose 1,6-bisphosphate (R03239, EC 2.7.1.11). Catalysed by 6-phosphofructokinase 2: DM80_6322.
* alpha-D-Glucose <=> alpha-D-Glucose 6-phosphate. ATP + alpha-D-Glucose <=> ADP + alpha-D-Glucose 6-phosphate (R01786, EC 2.7.1.2). Catalysed by glucokinase: glk (DM80_735).
* Galactan => D-Galactose. Galactan + H2O <=> D-Galactose + Galactan (R01105, EC 3.2.1.23). Catalysed by beta-galactosidase: DM80_4577.
* D-Glucose 1-phosphate <=> UDP-glucose. UTP + D-Glucose 1-phosphate <=> Diphosphate + UDP-glucose (R00289, EC 2.7.7.9). Catalysed by UTP--glucose-1-phosphate uridylyltransferase: galU (DM80_216), galU (DM80_3808).
* D-Glucose 1-phosphate <=> alpha-D-Glucose 6-phosphate (R00959, EC 5.4.2.2). Catalysed by phosphomannomutase / phosphoglucomutase: DM80_783.

Modules complete in this genome:
* Galactonate degradation, De Ley-Doudoroff pathway, galactonate => glycerate-3P (M00552)
